Generated by homology with MetaCyc database (JunGeng/Microbiota-D3): CDP-diacylglycerol biosynthesis II
Organism: Streptococcus sp. C150
3 reactions and 3 genes.

- glycerone phosphate + NADH-P-OR-NOP + H+ → sn-glycerol 3-phosphate + NAD(P)+ in the system. glycerol-3-phosphate dehydrogenase (EC 1.1.1.94), encoded by WP_002888697.1.
- Acyl-[acyl-carrier protein] + ACYL-SN-GLYCEROL-3P → Acyl carrier protein + 1-acyl-2-hexadecenoyl-sn-glycero-3-phosphate in the system. 1-acylglycerol-3-phosphate acyltransferase;lysophosphatidate acyltransferase;acyl-[acp]:1-acyl-sn-glycerol-3-phosphate 2-O-acyltransferase;1-acyl-sn-gylcerol-3-phosphate acyl transferase (EC 2.3.1.51), encoded by WP_008535307.1.
- CTP + 1-acyl-2-hexadecenoyl-sn-glycero-3-phosphate + H+ → CDP-DAG + diphosphate in the system. phosphatidate cytidylyltransferase;CTP:phosphatidate cytidyltransferase;CDP-diacylglycerol synthase (EC 2.7.7.41), encoded by WP_008535748.1.

Genes: WP_002888697.1, WP_008535748.1, WP_008535307.1